Cardiolipin Biosynthesis CL(12:0/14:1(9Z)/18:1(9Z)/22:0) (SMP0005938, PW006736)

Organism: Saccharomyces cerevisiae
Category: Metabolic

Description:
The biosynthesis of cardiolipin (CL) begins in the endoplasmic reticulum. Glycerone phosphate interacts with an NADPH resulting in the release of NADP and glycerol 3-phosphate. Glycerol 3-phosphate reacts with glycerol-3-phosphate O-acyltransferase resulting in the release of 1-acyl-sn-glycerol 3-phosphate (lysophosphatidic acid or LysoPA). The resulting compound reacts with an acyl-CoA via lysophosphatidate acyltransferase, resulting in the release of a phosphatidic acid (PA or 1,2-diacyl-sn-glycerol 3-phosphate). Phosphatidic acid is transported to the mitochondrial outer membrane. Once in, it gets transported into the mitochondrial inner membrane. The phosphatidic acid reacts with cytidine triphosphate through a phosphatidate cytidyltransferase resulting in the release of a CDP-diacylglycerol (CDP-DG). The resulting compound reacts with a glycerol 3-phosphate through a CDP-diacylglycerol-glycerol-3-phosphate 3-phosphatidyltransferase resulting in the release of cytidine monophosphate and phosphatidylglycerophosphate (PGP). PGP reacts with phosphatidylglycerophosphatase GEP4 resulting in the release of phosphatidylglycerol (PG). PG reacts with a CDP-DG through a cardiolipin synthase resulting in the release of CL and cytidine monophosphate. Cardiolipin remodelling begins with the removal of an acyl chain to form 1-monolysocardiolipin (1-MLCL) via the lipase Cld1p. This is followed by the enzyme Taz1p transferring an acyl chain from a phospholipid (e.g. phosphatidylcholine) to reform cardiolipin.

Proteins:
Glycerol-3-phosphate O-acyltransferase 2 (GPT2, P36148); Glycerol-3-phosphate O-acyltransferase 1 (SCT1, P32784); acyl-CoA:lyso-phospholipid acyltransferase (ALE1, Q08548); Probable 1-acyl-sn-glycerol-3-phosphate acyltransferase (SLC1, P33333); Lipase 4 (TGL4, P36165); Lysophosphatidic acid:oleoyl-CoA acyltransferase 1 (LOA1, Q06508); Lipase 5 (TGL5, Q12043); CDP-diacylglycerol--glycerol-3-phosphate 3-phosphatidyltransferase (PGS1, P25578); Phosphatidate cytidylyltransferase, mitochondrial (TAM41, P53230); Phosphatidylglycerophosphatase GEP4, mitochondrial (GEP4, P38812); Protein UPS1, mitochondrial (UPS1, Q05776); Mitochondrial distribution and morphology protein 34 (MDM34, P53083); Phosphatidate cytidylyltransferase (CDS1, P38221); Mitochondrial distribution and morphology protein 35 (MDM35, O60200); Maintenance of mitochondrial morphology protein 1 (MMM1, P41800); Mitochondrial distribution and morphology protein 10 (MDM10, P18409); Mitochondrial distribution and morphology protein 12 (MDM12, Q92328); Cardiolipin synthase (CMP-forming) (CRD1, Q07560); lipase Cldp1 (CENPK1137D_3078, N1P9W4); transacylase Taz1p (CENPK1137D_1833, N1NWI7)

Metabolites:
(2E)-Hexadecenoyl-CoA; 1-MLCL(0:0/12:0/14:1(9Z)/18:1(9Z)); 1-palmitoylglycerol 3-phosphate; 2-MLCL(12:0/14:1(9Z)/18:1(9Z)/0:0); CDP-DG(12:0/14:1(9Z)); CDP-DG(18:1(9Z)/22:0); CL(12:0/14:1(9Z)/18:1(9Z)/22:0); Coenzyme A; Cytidine monophosphate; Cytidine triphosphate; Glycerol 3-phosphate; Glycerone phosphate; Hydrogen Ion; NADP; NADPH; PA(12:0/14:1(9Z)); PG(16:0/16:0); PGP(16:0/16:0); Palmityl-CoA; Phosphate; Pyrophosphate; Water

Reactions:
1. Hydrogen Ion + Glycerone phosphate + NADPH => NADP + Glycerol 3-phosphate
2. (2E)-Hexadecenoyl-CoA + Glycerol 3-phosphate => Coenzyme A + 1-palmitoylglycerol 3-phosphate; catalysed by Glycerol-3-phosphate O-acyltransferase (GPT2, SCT1)
3. Palmityl-CoA + 1-palmitoylglycerol 3-phosphate => Coenzyme A + PA(12:0/14:1(9Z)); catalysed by oleoyl-CoA: lysophosphatidate acyltransferase (LOA1, ALE1, TGL4, SLC1, TGL5)
4. Transport: PA(12:0/14:1(9Z)) [Mitochondrial Outer Membrane] => PA(12:0/14:1(9Z)) [Inner Membrane]; transporter: Ups1/Mdm35p heterodimer (UPS1, MDM35)
5. Transport: PA(12:0/14:1(9Z)) [Endoplasmic Reticulum] => PA(12:0/14:1(9Z)) [Mitochondrial Outer Membrane]; transporter: ERMES COMPLEX (MMM1, MDM12, MDM10, MDM34)
6. PA(12:0/14:1(9Z)) + Cytidine triphosphate + Hydrogen Ion => CDP-DG(12:0/14:1(9Z)) + Pyrophosphate; catalysed by Phosphatidate cytidylyltransferase (CDS1, TAM41); EC 2.7.7.41
7. CDP-DG(12:0/14:1(9Z)) + Glycerol 3-phosphate => Cytidine monophosphate + PGP(16:0/16:0) + Hydrogen Ion; catalysed by CDP-diacylglycerol--glycerol-3-phosphate 3-phosphatidyltransferase (PGS1); EC 2.7.8.5
8. Water + PGP(16:0/16:0) => PG(16:0/16:0) + Phosphate; catalysed by Phosphatidylglycerophosphatase GEP4, mitochondrial (GEP4); EC 3.1.3.27
9. PG(16:0/16:0) + CDP-DG(18:1(9Z)/22:0) => Cytidine monophosphate + Hydrogen Ion + CL(12:0/14:1(9Z)/18:1(9Z)/22:0); catalysed by Cardiolipin synthase (CMP-forming) (CRD1); EC 2.7.8.41
10. CL(12:0/14:1(9Z)/18:1(9Z)/22:0) => CL(12:0/14:1(9Z)/18:1(9Z)/22:0) (the change is not specified)
11. CL(12:0/14:1(9Z)/18:1(9Z)/22:0) => 1-MLCL(0:0/12:0/14:1(9Z)/18:1(9Z)); catalysed by lipase Cldp1 (CENPK1137D_3078)
12. 1-MLCL(0:0/12:0/14:1(9Z)/18:1(9Z)) => 2-MLCL(12:0/14:1(9Z)/18:1(9Z)/0:0)
13. 2-MLCL(12:0/14:1(9Z)/18:1(9Z)/0:0) => 2-MLCL(12:0/14:1(9Z)/18:1(9Z)/0:0) (the change is not specified)
14. 2-MLCL(12:0/14:1(9Z)/18:1(9Z)/0:0) => CL(12:0/14:1(9Z)/18:1(9Z)/22:0); catalysed by transacylase Taz1p (CENPK1137D_1833)